v1 (niazchebuet/mazie_CH): Reactions with no subsystem (part 43 of 94)
Organism: Zea mays
2256 reactions and 3193 genes.

reaction | equation | compartment | EC | gene rule | PMID
MR00683[q] | Malonyl-CoA + Butanoyl-Acps ⇌ CO2 + CoA + 3-Oxo-Hexanoyl-Acps |  Mesophyll plastid | - | LOC100280787 or LOC100279707 or LOC100280787 or LOC103638222 or LOC100280787 or LOC542018 or LOC100280787 or GRMZM2G111677 or LOC100280787 or LOC100286138 or LOC100280787 or LOC100286138 or LOC100280787 or LOC100383498 or LOC100280787 or LOC100285592 or LOC100280787 or AC233893.1_FGP003 or LOC100280787 or LOC103640425 or LOC100280787 or LOC100501899 or LOC100280787 or LOC100191621 or LOC100280787 or LOC100283134 or LOC100280787 or LOC100280304 or LOC100280787 or LOC100279917 or LOC100280787 or LOC100382314 or LOC100280787 or LOC100382638 or LOC100280787 or LOC103630762 or LOC100280787 or LOC100192519 or LOC100280787 or LOC100274137 or LOC100280787 or LOC100285225 or LOC100280787 or LOC100501504 or LOC100280787 or LOC100191738 or LOC100280787 or LOC100272813 or LOC100280787 or LOC100283095 or LOC100280787 or LOC100280714 or LOC100280787 or LOC100193451 or LOC100280787 or LOC100283031 or LOC100280787 or LOC100191595 or LOC100280787 or LOC103633519 or LOC100280787 or LOC100281769 or LOC100280787 or LOC100286157 or LOC100280787 or LOC100284244 or LOC100280787 or LOC100281789 or LOC100279707 or LOC103638222 or LOC100279707 or LOC542018 or LOC100279707 or GRMZM2G111677 or LOC100279707 or LOC100286138 or LOC100279707 or LOC100286138 or LOC100279707 or LOC100383498 or LOC100279707 or LOC100285592 or LOC100279707 or AC233893.1_FGP003 or LOC100279707 or LOC103640425 or LOC100279707 or LOC100501899 or LOC100279707 or LOC100191621 or LOC100279707 or LOC100283134 or LOC100279707 or LOC100280304 or LOC100279707 or LOC100279917 or LOC100279707 or LOC100382314 or LOC100279707 or LOC100382638 or LOC100279707 or LOC103630762 or LOC100279707 or LOC100192519 or LOC100279707 or LOC100274137 or LOC100279707 or LOC100285225 or LOC100279707 or LOC100501504 or LOC100279707 or LOC100191738 or LOC100279707 or LOC100272813 or LOC100279707 or LOC100283095 or LOC100279707 or LOC100280714 or LOC100279707 or LOC100193451 or LOC100279707 or LOC100283031 or LOC100279707 or LOC100191595 or LOC100279707 or LOC103633519 or LOC100279707 or LOC100281769 or LOC100279707 or LOC100286157 or LOC100279707 or LOC100284244 or LOC100279707 or LOC100281789 or LOC103638222 or LOC542018 or LOC103638222 or GRMZM2G111677 or LOC103638222 or LOC100286138 or LOC103638222 or LOC100286138 or LOC103638222 or LOC100383498 or LOC103638222 or LOC100285592 or LOC103638222 or AC233893.1_FGP003 or LOC103638222 or LOC103640425 or LOC103638222 or LOC100501899 or LOC103638222 or LOC100191621 or LOC103638222 or LOC100283134 or LOC103638222 or LOC100280304 or LOC103638222 or LOC100279917 or LOC103638222 or LOC100382314 or LOC103638222 or LOC100382638 or LOC103638222 or LOC103630762 or LOC103638222 or LOC100192519 or LOC103638222 or LOC100274137 or LOC103638222 or LOC100285225 or LOC103638222 or LOC100501504 or LOC103638222 or LOC100191738 or LOC103638222 or LOC100272813 or LOC103638222 or LOC100283095 or LOC103638222 or LOC100280714 or LOC103638222 or LOC100193451 or LOC103638222 or LOC100283031 or LOC103638222 or LOC100191595 or LOC103638222 or LOC103633519 or LOC103638222 or LOC100281769 or LOC103638222 or LOC100286157 or LOC103638222 or LOC100284244 or LOC103638222 or LOC100281789 or LOC542018 or GRMZM2G111677 or LOC542018 or LOC100286138 or LOC542018 or LOC100286138 or LOC542018 or LOC100383498 or LOC542018 or LOC100285592 or LOC542018 or AC233893.1_FGP003 or LOC542018 or LOC103640425 or LOC542018 or LOC100501899 or LOC542018 or LOC100191621 or LOC542018 or LOC100283134 or LOC542018 or LOC100280304 or LOC542018 or LOC100279917 or LOC542018 or LOC100382314 or LOC542018 or LOC100382638 or LOC542018 or LOC103630762 or LOC542018 or LOC100192519 or LOC542018 or LOC100274137 or LOC542018 or LOC100285225 or LOC542018 or LOC100501504 or LOC542018 or LOC100191738 or LOC542018 or LOC100272813 or LOC542018 or LOC100283095 or LOC542018 or LOC100280714 or LOC542018 or LOC100193451 or LOC542018 or LOC100283031 or LOC542018 or LOC100191595 or LOC542018 or LOC103633519 or LOC542018 or LOC100281769 or LOC542018 or LOC100286157 or LOC542018 or LOC100284244 or LOC542018 or LOC100281789 or GRMZM2G111677 or LOC100286138 or GRMZM2G111677 or LOC100286138 or GRMZM2G111677 or LOC100383498 or GRMZM2G111677 or LOC100285592 or GRMZM2G111677 or AC233893.1_FGP003 or GRMZM2G111677 or LOC103640425 or GRMZM2G111677 or LOC100501899 or GRMZM2G111677 or LOC100191621 or GRMZM2G111677 or LOC100283134 or GRMZM2G111677 or LOC100280304 or GRMZM2G111677 or LOC100279917 or GRMZM2G111677 or LOC100382314 or GRMZM2G111677 or LOC100382638 or GRMZM2G111677 or LOC103630762 or GRMZM2G111677 or LOC100192519 or GRMZM2G111677 or LOC100274137 or GRMZM2G111677 or LOC100285225 or GRMZM2G111677 or LOC100501504 or GRMZM2G111677 or LOC100191738 or GRMZM2G111677 or LOC100272813 or GRMZM2G111677 or LOC100283095 or GRMZM2G111677 or LOC100280714 or GRMZM2G111677 or LOC100193451 or GRMZM2G111677 or LOC100283031 or GRMZM2G111677 or LOC100191595 or GRMZM2G111677 or LOC103633519 or GRMZM2G111677 or LOC100281769 or GRMZM2G111677 or LOC100286157 or GRMZM2G111677 or LOC100284244 or GRMZM2G111677 or LOC100281789 or LOC100286138 or LOC100286138 or LOC100286138 or LOC100383498 or LOC100286138 or LOC100285592 or LOC100286138 or AC233893.1_FGP003 or LOC100286138 or LOC103640425 or LOC100286138 or LOC100501899 or LOC100286138 or LOC100191621 or LOC100286138 or LOC100283134 or LOC100286138 or LOC100280304 or LOC100286138 or LOC100279917 or LOC100286138 or LOC100382314 or LOC100286138 or LOC100382638 or LOC100286138 or LOC103630762 or LOC100286138 or LOC100192519 or LOC100286138 or LOC100274137 or LOC100286138 or LOC100285225 or LOC100286138 or LOC100501504 or LOC100286138 or LOC100191738 or LOC100286138 or LOC100272813 or LOC100286138 or LOC100283095 or LOC100286138 or LOC100280714 or LOC100286138 or LOC100193451 or LOC100286138 or LOC100283031 or LOC100286138 or LOC100191595 or LOC100286138 or LOC103633519 or LOC100286138 or LOC100281769 or LOC100286138 or LOC100286157 or LOC100286138 or LOC100284244 or LOC100286138 or LOC100281789 or LOC100286138 or LOC100383498 or LOC100286138 or LOC100285592 or LOC100286138 or AC233893.1_FGP003 or LOC100286138 or LOC103640425 or LOC100286138 or LOC100501899 or LOC100286138 or LOC100191621 or LOC100286138 or LOC100283134 or LOC100286138 or LOC100280304 or LOC100286138 or LOC100279917 or LOC100286138 or LOC100382314 or LOC100286138 or LOC100382638 or LOC100286138 or LOC103630762 or LOC100286138 or LOC100192519 or LOC100286138 or LOC100274137 or LOC100286138 or LOC100285225 or LOC100286138 or LOC100501504 or LOC100286138 or LOC100191738 or LOC100286138 or LOC100272813 or LOC100286138 or LOC100283095 or LOC100286138 or LOC100280714 or LOC100286138 or LOC100193451 or LOC100286138 or LOC100283031 or LOC100286138 or LOC100191595 or LOC100286138 or LOC103633519 or LOC100286138 or LOC100281769 or LOC100286138 or LOC100286157 or LOC100286138 or LOC100284244 or LOC100286138 or LOC100281789 or LOC100383498 or LOC100285592 or LOC100383498 or AC233893.1_FGP003 or LOC100383498 or LOC103640425 or LOC100383498 or LOC100501899 or LOC100383498 or LOC100191621 or LOC100383498 or LOC100283134 or LOC100383498 or LOC100280304 or LOC100383498 or LOC100279917 or LOC100383498 or LOC100382314 or LOC100383498 or LOC100382638 or LOC100383498 or LOC103630762 or LOC100383498 or LOC100192519 or LOC100383498 or LOC100274137 or LOC100383498 or LOC100285225 or LOC100383498 or LOC100501504 or LOC100383498 or LOC100191738 or LOC100383498 or LOC100272813 or LOC100383498 or LOC100283095 or LOC100383498 or LOC100280714 or LOC100383498 or LOC100193451 or LOC100383498 or LOC100283031 or LOC100383498 or LOC100191595 or LOC100383498 or LOC103633519 or LOC100383498 or LOC100281769 or LOC100383498 or LOC100286157 or LOC100383498 or LOC100284244 or LOC100383498 or LOC100281789 or LOC100285592 or AC233893.1_FGP003 or LOC100285592 or LOC103640425 or LOC100285592 or LOC100501899 or LOC100285592 or LOC100191621 or LOC100285592 or LOC100283134 or LOC100285592 or LOC100280304 or LOC100285592 or LOC100279917 or LOC100285592 or LOC100382314 or LOC100285592 or LOC100382638 or LOC100285592 or LOC103630762 or LOC100285592 or LOC100192519 or LOC100285592 or LOC100274137 or LOC100285592 or LOC100285225 or LOC100285592 or LOC100501504 or LOC100285592 or LOC100191738 or LOC100285592 or LOC100272813 or LOC100285592 or LOC100283095 or LOC100285592 or LOC100280714 or LOC100285592 or LOC100193451 or LOC100285592 or LOC100283031 or LOC100285592 or LOC100191595 or LOC100285592 or LOC103633519 or LOC100285592 or LOC100281769 or LOC100285592 or LOC100286157 or LOC100285592 or LOC100284244 or LOC100285592 or LOC100281789 or AC233893.1_FGP003 or LOC103640425 or AC233893.1_FGP003 or LOC100501899 or AC233893.1_FGP003 or LOC100191621 or AC233893.1_FGP003 or LOC100283134 or AC233893.1_FGP003 or LOC100280304 or AC233893.1_FGP003 or LOC100279917 or AC233893.1_FGP003 or LOC100382314 or AC233893.1_FGP003 or LOC100382638 or AC233893.1_FGP003 or LOC103630762 or AC233893.1_FGP003 or LOC100192519 or AC233893.1_FGP003 or LOC100274137 or AC233893.1_FGP003 or LOC100285225 or AC233893.1_FGP003 or LOC100501504 or AC233893.1_FGP003 or LOC100191738 or AC233893.1_FGP003 or LOC100272813 or AC233893.1_FGP003 or LOC100283095 or AC233893.1_FGP003 or LOC100280714 or AC233893.1_FGP003 or LOC100193451 or AC233893.1_FGP003 or LOC100283031 or AC233893.1_FGP003 or LOC100191595 or AC233893.1_FGP003 or LOC103633519 or AC233893.1_FGP003 or LOC100281769 or AC233893.1_FGP003 or LOC100286157 or AC233893.1_FGP003 or LOC100284244 or AC233893.1_FGP003 or LOC100281789 or LOC103640425 or LOC100501899 or LOC103640425 or LOC100191621 or LOC103640425 or LOC100283134 or LOC103640425 or LOC100280304 or LOC103640425 or LOC100279917 or LOC103640425 or LOC100382314 or LOC103640425 or LOC100382638 or LOC103640425 or LOC103630762 or LOC103640425 or LOC100192519 or LOC103640425 or LOC100274137 or LOC103640425 or LOC100285225 or LOC103640425 or LOC100501504 or LOC103640425 or LOC100191738 or LOC103640425 or LOC100272813 or LOC103640425 or LOC100283095 or LOC103640425 or LOC100280714 or LOC103640425 or LOC100193451 or LOC103640425 or LOC100283031 or LOC103640425 or LOC100191595 or LOC103640425 or LOC103633519 or LOC103640425 or LOC100281769 or LOC103640425 or LOC100286157 or LOC103640425 or LOC100284244 or LOC103640425 or LOC100281789 or LOC100501899 or LOC100191621 or LOC100501899 or LOC100283134 or LOC100501899 or LOC100280304 or LOC100501899 or LOC100279917 or LOC100501899 or LOC100382314 or LOC100501899 or LOC100382638 or LOC100501899 or LOC103630762 or LOC100501899 or LOC100192519 or LOC100501899 or LOC100274137 or LOC100501899 or LOC100285225 or LOC100501899 or LOC100501504 or LOC100501899 or LOC100191738 or LOC100501899 or LOC100272813 or LOC100501899 or LOC100283095 or LOC100501899 or LOC100280714 or LOC100501899 or LOC100193451 or LOC100501899 or LOC100283031 or LOC100501899 or LOC100191595 or LOC100501899 or LOC103633519 or LOC100501899 or LOC100281769 or LOC100501899 or LOC100286157 or LOC100501899 or LOC100284244 or LOC100501899 or LOC100281789 or LOC100191621 or LOC100283134 or LOC100191621 or LOC100280304 or LOC100191621 or LOC100279917 or LOC100191621 or LOC100382314 or LOC100191621 or LOC100382638 or LOC100191621 or LOC103630762 or LOC100191621 or LOC100192519 or LOC100191621 or LOC100274137 or LOC100191621 or LOC100285225 or LOC100191621 or LOC100501504 or LOC100191621 or LOC100191738 or LOC100191621 or LOC100272813 or LOC100191621 or LOC100283095 or LOC100191621 or LOC100280714 or LOC100191621 or LOC100193451 or LOC100191621 or LOC100283031 or LOC100191621 or LOC100191595 or LOC100191621 or LOC103633519 or LOC100191621 or LOC100281769 or LOC100191621 or LOC100286157 or LOC100191621 or LOC100284244 or LOC100191621 or LOC100281789 or LOC100283134 or LOC100280304 or LOC100283134 or LOC100279917 or LOC100283134 or LOC100382314 or LOC100283134 or LOC100382638 or LOC100283134 or LOC103630762 or LOC100283134 or LOC100192519 or LOC100283134 or LOC100274137 or LOC100283134 or LOC100285225 or LOC100283134 or LOC100501504 or LOC100283134 or LOC100191738 or LOC100283134 or LOC100272813 or LOC100283134 or LOC100283095 or LOC100283134 or LOC100280714 or LOC100283134 or LOC100193451 or LOC100283134 or LOC100283031 or LOC100283134 or LOC100191595 or LOC100283134 or LOC103633519 or LOC100283134 or LOC100281769 or LOC100283134 or LOC100286157 or LOC100283134 or LOC100284244 or LOC100283134 or LOC100281789 or LOC100280304 or LOC100279917 or LOC100280304 or LOC100382314 or LOC100280304 or LOC100382638 or LOC100280304 or LOC103630762 or LOC100280304 or LOC100192519 or LOC100280304 or LOC100274137 or LOC100280304 or LOC100285225 or LOC100280304 or LOC100501504 or LOC100280304 or LOC100191738 or LOC100280304 or LOC100272813 or LOC100280304 or LOC100283095 or LOC100280304 or LOC100280714 or LOC100280304 or LOC100193451 or LOC100280304 or LOC100283031 or LOC100280304 or LOC100191595 or LOC100280304 or LOC103633519 or LOC100280304 or LOC100281769 or LOC100280304 or LOC100286157 or LOC100280304 or LOC100284244 or LOC100280304 or LOC100281789 or LOC100279917 or LOC100382314 or LOC100279917 or LOC100382638 or LOC100279917 or LOC103630762 or LOC100279917 or LOC100192519 or LOC100279917 or LOC100274137 or LOC100279917 or LOC100285225 or LOC100279917 or LOC100501504 or LOC100279917 or LOC100191738 or LOC100279917 or LOC100272813 or LOC100279917 or LOC100283095 or LOC100279917 or LOC100280714 or LOC100279917 or LOC100193451 or LOC100279917 or LOC100283031 or LOC100279917 or LOC100191595 or LOC100279917 or LOC103633519 or LOC100279917 or LOC100281769 or LOC100279917 or LOC100286157 or LOC100279917 or LOC100284244 or LOC100279917 or LOC100281789 or LOC100382314 or LOC100382638 or LOC100382314 or LOC103630762 or LOC100382314 or LOC100192519 or LOC100382314 or LOC100274137 or LOC100382314 or LOC100285225 or LOC100382314 or LOC100501504 or LOC100382314 or LOC100191738 or LOC100382314 or LOC100272813 or LOC100382314 or LOC100283095 or LOC100382314 or LOC100280714 or LOC100382314 or LOC100193451 or LOC100382314 or LOC100283031 or LOC100382314 or LOC100191595 or LOC100382314 or LOC103633519 or LOC100382314 or LOC100281769 or LOC100382314 or LOC100286157 or LOC100382314 or LOC100284244 or LOC100382314 or LOC100281789 or LOC100382638 or LOC103630762 or LOC100382638 or LOC100192519 or LOC100382638 or LOC100274137 or LOC100382638 or LOC100285225 or LOC100382638 or LOC100501504 or LOC100382638 or LOC100191738 or LOC100382638 or LOC100272813 or LOC100382638 or LOC100283095 or LOC100382638 or LOC100280714 or LOC100382638 or LOC100193451 or LOC100382638 or LOC100283031 or LOC100382638 or LOC100191595 or LOC100382638 or LOC103633519 or LOC100382638 or LOC100281769 or LOC100382638 or LOC100286157 or LOC100382638 or LOC100284244 or LOC100382638 or LOC100281789 or LOC103630762 or LOC100192519 or LOC103630762 or LOC100274137 or LOC103630762 or LOC100285225 or LOC103630762 or LOC100501504 or LOC103630762 or LOC100191738 or LOC103630762 or LOC100272813 or LOC103630762 or LOC100283095 or LOC103630762 or LOC100280714 or LOC103630762 or LOC100193451 or LOC103630762 or LOC100283031 or LOC103630762 or LOC100191595 or LOC103630762 or LOC103633519 or LOC103630762 or LOC100281769 or LOC103630762 or LOC100286157 or LOC103630762 or LOC100284244 or LOC103630762 or LOC100281789 or LOC100192519 or LOC100274137 or LOC100192519 or LOC100285225 or LOC100192519 or LOC100501504 or LOC100192519 or LOC100191738 or LOC100192519 or LOC100272813 or LOC100192519 or LOC100283095 or LOC100192519 or LOC100280714 or LOC100192519 or LOC100193451 or LOC100192519 or LOC100283031 or LOC100192519 or LOC100191595 or LOC100192519 or LOC103633519 or LOC100192519 or LOC100281769 or LOC100192519 or LOC100286157 or LOC100192519 or LOC100284244 or LOC100192519 or LOC100281789 or LOC100274137 or LOC100285225 or LOC100274137 or LOC100501504 or LOC100274137 or LOC100191738 or LOC100274137 or LOC100272813 or LOC100274137 or LOC100283095 or LOC100274137 or LOC100280714 or LOC100274137 or LOC100193451 or LOC100274137 or LOC100283031 or LOC100274137 or LOC100191595 or LOC100274137 or LOC103633519 or LOC100274137 or LOC100281769 or LOC100274137 or LOC100286157 or LOC100274137 or LOC100284244 or LOC100274137 or LOC100281789 or LOC100285225 or LOC100501504 or LOC100285225 or LOC100191738 or LOC100285225 or LOC100272813 or LOC100285225 or LOC100283095 or LOC100285225 or LOC100280714 or LOC100285225 or LOC100193451 or LOC100285225 or LOC100283031 or LOC100285225 or LOC100191595 or LOC100285225 or LOC103633519 or LOC100285225 or LOC100281769 or LOC100285225 or LOC100286157 or LOC100285225 or LOC100284244 or LOC100285225 or LOC100281789 or LOC100501504 or LOC100191738 or LOC100501504 or LOC100272813 or LOC100501504 or LOC100283095 or LOC100501504 or LOC100280714 or LOC100501504 or LOC100193451 or LOC100501504 or LOC100283031 or LOC100501504 or LOC100191595 or LOC100501504 or LOC103633519 or LOC100501504 or LOC100281769 or LOC100501504 or LOC100286157 or LOC100501504 or LOC100284244 or LOC100501504 or LOC100281789 or LOC100191738 or LOC100272813 or LOC100191738 or LOC100283095 or LOC100191738 or LOC100280714 or LOC100191738 or LOC100193451 or LOC100191738 or LOC100283031 or LOC100191738 or LOC100191595 or LOC100191738 or LOC103633519 or LOC100191738 or LOC100281769 or LOC100191738 or LOC100286157 or LOC100191738 or LOC100284244 or LOC100191738 or LOC100281789 or LOC100272813 or LOC100283095 or LOC100272813 or LOC100280714 or LOC100272813 or LOC100193451 or LOC100272813 or LOC100283031 or LOC100272813 or LOC100191595 or LOC100272813 or LOC103633519 or LOC100272813 or LOC100281769 or LOC100272813 or LOC100286157 or LOC100272813 or LOC100284244 or LOC100272813 or LOC100281789 or LOC100283095 or LOC100280714 or LOC100283095 or LOC100193451 or LOC100283095 or LOC100283031 or LOC100283095 or LOC100191595 or LOC100283095 or LOC103633519 or LOC100283095 or LOC100281769 or LOC100283095 or LOC100286157 or LOC100283095 or LOC100284244 or LOC100283095 or LOC100281789 or LOC100280714 or LOC100193451 or LOC100280714 or LOC100283031 or LOC100280714 or LOC100191595 or LOC100280714 or LOC103633519 or LOC100280714 or LOC100281769 or LOC100280714 or LOC100286157 or LOC100280714 or LOC100284244 or LOC100280714 or LOC100281789 or LOC100193451 or LOC100283031 or LOC100193451 or LOC100191595 or LOC100193451 or LOC103633519 or LOC100193451 or LOC100281769 or LOC100193451 or LOC100286157 or LOC100193451 or LOC100284244 or LOC100193451 or LOC100281789 or LOC100283031 or LOC100191595 or LOC100283031 or LOC103633519 or LOC100283031 or LOC100281769 or LOC100283031 or LOC100286157 or LOC100283031 or LOC100284244 or LOC100283031 or LOC100281789 or LOC100191595 or LOC103633519 or LOC100191595 or LOC100281769 or LOC100191595 or LOC100286157 or LOC100191595 or LOC100284244 or LOC100191595 or LOC100281789 or LOC103633519 or LOC100281769 or LOC103633519 or LOC100286157 or LOC103633519 or LOC100284244 or LOC103633519 or LOC100281789 or LOC100281769 or LOC100286157 or LOC100281769 or LOC100284244 or LOC100281769 or LOC100281789 or LOC100286157 or LOC100284244 or LOC100286157 or LOC100281789 or LOC100284244 or LOC100281789 | -